Nucleotide Salvage Pathway in Escherichia coli (genome 562.50220)
Subsystem of BiGGr 562_50220, a genome-scale metabolic model of Escherichia coli (genome 562.50220). It holds 128 reactions and 84 genes.
The model file names no subsystems; reactions are grouped by the subsystem or pathway that their identifiers have in BiGG, VMH, KEGG or MetaCyc, so a group may be only a fragment of its pathway.

1. Ap5A hydrolase, EC 3.6.1.61
   P(1),P(5)-bis(5'-adenosyl) pentaphosphate(5-) + H2O -> ADP(3-) + ATP(4-) + 2 hydron  (cytosol)
   Genes: EKAEDLHP_00941

2. nucleoside-diphosphate kinase (ATP:dGDP), EC 2.7.4.6
   ATP(4-) + dGDP(3-) <-> ADP(3-) + dGTP(4-)  (cytosol)
   Genes: EKAEDLHP_00474 or EKAEDLHP_02899

3. nucleoside-diphosphate kinase (ATP:dUDP), EC 2.7.4.6
   ATP(4-) + dUDP(3-) <-> ADP(3-) + dUTP(4-)  (cytosol)
   Genes: EKAEDLHP_00474 or EKAEDLHP_02899

4. nucleoside-diphosphate kinase (ATP:dADP), EC 2.7.4.6
   ATP(4-) + dADP(3-) <-> ADP(3-) + dATP(4-)  (cytosol)
   Genes: EKAEDLHP_00474 or EKAEDLHP_02899

5. adentylate kinase (ITP)
   adenosine 5'-monophosphate(2-) + ITP(4-) <-> ADP(3-) + IDP(3-)  (cytosol)
   Genes: EKAEDLHP_00474

6. UMP kinase, EC 2.7.4.14, 2.7.4.22, 2.7.4.4
   ATP(4-) + uridine 5'-monophosphate(2-) <-> ADP(3-) + UDP(3-)  (cytosol)
   Genes: EKAEDLHP_04501 or EKAEDLHP_00825

7. nucleoside-diphosphate kinase (ATP:dCDP), EC 2.7.4.6
   ATP(4-) + dCDP(3-) <-> ADP(3-) + dCTP(4-)  (cytosol)
   Genes: EKAEDLHP_00474 or EKAEDLHP_02899

8. adenylate kinase, EC 2.7.4.3
   adenosine 5'-monophosphate(2-) + ATP(4-) <-> 2 ADP(3-)  (cytosol)
   Genes: EKAEDLHP_00474

9. nucleoside-diphosphate kinase (ATP:UDP), EC 2.7.4.6
   ATP(4-) + UDP(3-) <-> ADP(3-) + UTP(4-)  (cytosol)
   Genes: EKAEDLHP_00474 or EKAEDLHP_02899

10. nucleoside-diphosphate kinase (ATP:CDP), EC 2.7.4.6
   ATP(4-) + CDP(3-) <-> ADP(3-) + CTP(4-)  (cytosol)
   Genes: EKAEDLHP_02899 or EKAEDLHP_00474

11. nucleoside-diphosphate kinase (ATP:dTDP), EC 2.7.4.6
   ATP(4-) + dTDP(3-) <-> ADP(3-) + dTTP(4-)  (cytosol)
   Genes: EKAEDLHP_00474 or EKAEDLHP_02899

12. deoxyguanylate kinase (dGMP:ATP), EC 2.7.4.12, 2.7.4.13, 2.7.4.8
   ATP(4-) + 2'-deoxyguanosine 5'-monophosphate(2-) <-> ADP(3-) + dGDP(3-)  (cytosol)
   Genes: EKAEDLHP_01769

13. dTMP kinase, EC 2.7.4.12, 2.7.4.13, 2.7.4.9
   ATP(4-) + dTMP(2-) <-> ADP(3-) + dTDP(3-)  (cytosol)
   Genes: EKAEDLHP_04316

14. nucleoside-diphosphate kinase (ATP:GDP), EC 2.7.4.6
   ATP(4-) + GDP(3-) <-> ADP(3-) + GTP(4-)  (cytosol)
   Genes: EKAEDLHP_00474 or EKAEDLHP_02899

15. adentylate kinase (GTP), EC 2.7.4.10, 2.7.4.4
   adenosine 5'-monophosphate(2-) + GTP(4-) <-> ADP(3-) + GDP(3-)  (cytosol)
   Genes: EKAEDLHP_00474

16. cytidylate kinase (CMP), EC 2.7.4.14, 2.7.4.25
   ATP(4-) + cytidine 5'-monophosphate(2-) <-> ADP(3-) + CDP(3-)  (cytosol)
   Genes: EKAEDLHP_04501

17. cytidylate kinase (dCMP), EC 2.7.4.13, 2.7.4.14, 2.7.4.25
   ATP(4-) + 2'-deoxycytosine 5'-monophosphate(2-) <-> ADP(3-) + dCDP(3-)  (cytosol)
   Genes: EKAEDLHP_04501

18. guanylate kinase (GMP:ATP), EC 2.7.4.8
   ATP(4-) + guanosine 5'-monophosphate(2-) <-> ADP(3-) + GDP(3-)  (cytosol)
   Genes: EKAEDLHP_01769

19. deoxyadenylate kinase, EC 2.7.4.11, 2.7.4.13, 2.7.4.3
   ATP(4-) + 2'-deoxyadenosine 5'-monophosphate(2-) <-> ADP(3-) + dADP(3-)  (cytosol)
   Genes: EKAEDLHP_00474

20. nucleoside-diphosphatase (GDP), EC 3.6.1.42, 3.6.1.5, 3.6.1.6
   GDP(3-) + H2O -> guanosine 5'-monophosphate(2-) + hydron + phosphate  (cytosol)
   Genes: EKAEDLHP_04280 or EKAEDLHP_01800

21. 5'-nucleotidase (GMP), EC 3.1.3.5
   guanosine 5'-monophosphate(2-) + H2O -> guanosine + phosphate  (cytosol)
   Genes: EKAEDLHP_02696 or EKAEDLHP_02031 or EKAEDLHP_00242

22. purine-nucleoside phosphorylase (Guanosine), EC 2.4.2.1, 2.4.2.15
   guanosine + phosphate <-> guanine + alpha-D-ribose 1-phosphate(2-)  (cytosol)
   Genes: EKAEDLHP_03025 or EKAEDLHP_01008

23. guanine phosphoribosyltransferase, EC 2.4.2.22, 2.4.2.7, 2.4.2.8
   guanine + 5-O-phosphonato-alpha-D-ribofuranosyl diphosphate(5-) -> guanosine 5'-monophosphate(2-) + diphosphate(3-)  (cytosol)
   Genes: EKAEDLHP_00869 or EKAEDLHP_00726

24. nicotinate-nucleotide adenylyltransferase, EC 2.7.7.1, 2.7.7.18
   ATP(4-) + hydron + nicotinate D-ribonucleotide(2-) <-> deamido-NAD(2-) + diphosphate(3-)  (cytosol)
   Genes: EKAEDLHP_00274

25. purine-nucleoside phosphorylase (Deoxyguanosine), EC 2.4.2.1, 2.4.2.4
   2'-deoxyguanosine + phosphate <-> 2-deoxy-alpha-D-ribose 1-phosphate(2-) + guanine  (cytosol)
   Genes: EKAEDLHP_03025 or EKAEDLHP_01008

26. thymidine phosphorylase, EC 2.4.2.2, 2.4.2.4
   phosphate + thymidine <-> 2-deoxy-alpha-D-ribose 1-phosphate(2-) + thymine  (cytosol)
   Genes: EKAEDLHP_01010

27. purine-nucleoside phosphorylase (Deoxyinosine), EC 2.4.2.1, 2.4.2.4
   2'-deoxyinosine + phosphate <-> 2-deoxy-alpha-D-ribose 1-phosphate(2-) + hypoxanthine  (cytosol)
   Genes: EKAEDLHP_01008 or EKAEDLHP_03025

28. hypoxanthine phosphoribosyltransferase (Hypoxanthine), EC 2.4.2.8
   hypoxanthine + 5-O-phosphonato-alpha-D-ribofuranosyl diphosphate(5-) -> IMP(2-) + diphosphate(3-)  (cytosol)
   Genes: EKAEDLHP_00726 or EKAEDLHP_00869

29. 5'-nucleotidase (IMP), EC 3.1.3.5, 3.1.3.99
   H2O + IMP(2-) -> inosine + phosphate  (cytosol)
   Genes: EKAEDLHP_02696 or EKAEDLHP_02031

30. purine-nucleoside phosphorylase (Inosine), EC 2.4.2.1, 2.4.2.15
   inosine + phosphate <-> hypoxanthine + alpha-D-ribose 1-phosphate(2-)  (cytosol)
   Genes: EKAEDLHP_03025 or EKAEDLHP_01008

31. hypoxanthine dehydrogenase, EC 1.17.1.4
   H2O + hypoxanthine + NAD(1-) -> hydron + NADH(2-) + 7H-xanthine  (cytosol)
   Genes: EKAEDLHP_02569 and EKAEDLHP_02568 and EKAEDLHP_02567

32. Adenosine deaminase, EC 3.5.4.4
   adenosine + H2O + hydron -> inosine + ammonium  (cytosol)
   Genes: EKAEDLHP_03792

33. insosine kinase, EC 2.7.1.73
   ATP(4-) + inosine -> ADP(3-) + hydron + IMP(2-)  (cytosol)
   Genes: EKAEDLHP_00471

34. Deoxyadenosine deaminase, EC 3.5.4.4
   2'-deoxyadenosine + H2O + hydron -> 2'-deoxyinosine + ammonium  (cytosol)
   Genes: EKAEDLHP_03792

35. adenine deaminase, EC 3.5.4.2
   adenine + H2O + hydron -> hypoxanthine + ammonium  (cytosol)
   Genes: EKAEDLHP_01736

36. cytidine deaminase, EC 3.5.4.5
   cytidine + H2O + hydron -> ammonium + uridine  (cytosol)
   Genes: EKAEDLHP_03263

37. pyrimidine-nucleoside phosphorylase (uracil), EC 2.4.2.2, 2.4.2.3
   phosphate + uridine <-> alpha-D-ribose 1-phosphate(2-) + uracil  (cytosol)
   Genes: EKAEDLHP_01564

38. purine-nucleoside phosphorylase (Adenosine), EC 2.4.2.1
   adenosine + phosphate <-> adenine + alpha-D-ribose 1-phosphate(2-)  (cytosol)
   Genes: EKAEDLHP_01008

39. adenine phosphoribosyltransferase, EC 2.4.2.7, 2.4.2.8
   adenine + 5-O-phosphonato-alpha-D-ribofuranosyl diphosphate(5-) -> adenosine 5'-monophosphate(2-) + diphosphate(3-)  (cytosol)
   Genes: EKAEDLHP_00479

40. 5'-nucleotidase (AMP), EC 3.1.3.5
   adenosine 5'-monophosphate(2-) + H2O -> adenosine + phosphate  (cytosol)
   Genes: EKAEDLHP_02696 or EKAEDLHP_02031 or EKAEDLHP_00242

41. adenosine kinase, EC 2.7.1.20, 2.7.1.74
   adenosine + ATP(4-) -> ADP(3-) + adenosine 5'-monophosphate(2-) + hydron  (cytosol)
   Genes: EKAEDLHP_00474

42. AMP nucleosidase, EC 3.2.2.4
   adenosine 5'-monophosphate(2-) + H2O -> adenine + D-ribofuranose 5-phosphate(2-)  (cytosol)
   Genes: EKAEDLHP_03438

43. deoxycytidine deaminase, EC 3.5.4.5
   2'-deoxycytidine + H2O + hydron -> 2'-deoxyuridine + ammonium  (cytosol)
   Genes: EKAEDLHP_03263

44. deoxyuridine kinase (ATP:Deoxyuridine), EC 2.7.1.145, 2.7.1.21
   ATP(4-) + 2'-deoxyuridine -> ADP(3-) + dUMP(2-) + hydron  (cytosol)
   Genes: EKAEDLHP_04193

45. thymidylate synthase, EC 2.1.1.45
   dUMP(2-) + (6R)-5,10-methylenetetrahydrofolate(2-) -> dihydrofolate(2-) + dTMP(2-)  (cytosol)
   Genes: EKAEDLHP_02620

46. 5'-nucleotidase (dTMP), EC 3.1.3.35, 3.1.3.5, 3.1.3.89
   dTMP(2-) + H2O -> phosphate + thymidine  (cytosol)
   Genes: EKAEDLHP_02696 or EKAEDLHP_01019 or EKAEDLHP_03127

47. thymidine kinase (ATP:thymidine), EC 2.7.1.145, 2.7.1.21
   ATP(4-) + thymidine -> ADP(3-) + dTMP(2-) + hydron  (cytosol)
   Genes: EKAEDLHP_04193

48. dCTP deaminase, EC 3.5.4.13
   dCTP(4-) + H2O + hydron -> dUTP(4-) + ammonium  (cytosol)
   Genes: EKAEDLHP_03340

49. dUTP diphosphatase, EC 3.6.1.-, 3.6.1.23, 3.6.1.9
   dUTP(4-) + H2O -> dUMP(2-) + hydron + diphosphate(3-)  (cytosol)
   Genes: EKAEDLHP_01777 or EKAEDLHP_03164

50. 5'-nucleotidase (dUMP), EC 3.1.3.5, 3.1.3.89
   dUMP(2-) + H2O -> 2'-deoxyuridine + phosphate  (cytosol)
   Genes: EKAEDLHP_02696 or EKAEDLHP_01019 or EKAEDLHP_03127

51. Cytosine deaminase, EC 3.5.4.1
   cytosine + H2O + hydron -> ammonium + uracil  (cytosol)
   Genes: EKAEDLHP_00608

52. uracil phosphoribosyltransferase, EC 2.4.2.9
   5-O-phosphonato-alpha-D-ribofuranosyl diphosphate(5-) + uracil -> diphosphate(3-) + uridine 5'-monophosphate(2-)  (cytosol)
   Genes: EKAEDLHP_02920

53. 5'-nucleotidase (UMP), EC 3.1.3.5
   H2O + uridine 5'-monophosphate(2-) -> phosphate + uridine  (cytosol)
   Genes: EKAEDLHP_02696 or EKAEDLHP_01019 or EKAEDLHP_00242

54. uridine kinase (GTP:Uridine), EC 2.7.1.48
   GTP(4-) + uridine -> GDP(3-) + hydron + uridine 5'-monophosphate(2-)  (cytosol)
   Genes: EKAEDLHP_03339

55. Pyruvate Kinase (Anaerobic, GTP forming), EC 2.7.1.40
   GDP(3-) + hydron + phosphonatoenolpyruvate -> GTP(4-) + pyruvate  (cytosol)
   Genes: EKAEDLHP_03562

56. Nucleoside triphosphate tripolyhydrolase
   GTP(4-) + H2O -> guanosine + triphosphate(4-)  (cytosol)
   Genes: EKAEDLHP_00834

57. guanosine kinase, EC 2.7.1.73
   ATP(4-) + guanosine -> ADP(3-) + guanosine 5'-monophosphate(2-) + hydron  (cytosol)
   Genes: EKAEDLHP_00471

58. dihydrouracil dehydrogenase (NAD), EC 1.3.1.1
   5,6-dihydrouracil + NAD(1-) <-> hydron + NADH(2-) + uracil  (cytosol)
   Genes: EKAEDLHP_03259 and EKAEDLHP_03260

59. 3-aminoacrylate hydrolase, EC 3.5.1.-
   (Z)-3-aminoacrylate + H2O + hydron -> 3-oxopropanoate + ammonium  (cytosol)
   Genes: EKAEDLHP_04400

60. malonic semialdehyde reductase, EC 1.1.1.-, 1.1.1.298
   hydron + 3-oxopropanoate + NADPH(4-) -> 3-hydroxypropionate + NADP(3-)  (cytosol)
   Genes: EKAEDLHP_04401 or EKAEDLHP_03899

61. Pyruvate Kinase (Anaerobic, CTP forming), EC 2.7.1.40
   CDP(3-) + hydron + phosphonatoenolpyruvate -> CTP(4-) + pyruvate  (cytosol)
   Genes: EKAEDLHP_03562

62. Nucleoside triphosphate pyrophosphorylase (ctp), EC 3.6.1.65, 3.6.1.8, 3.6.1.9
   CTP(4-) + H2O -> cytidine 5'-monophosphate(2-) + hydron + diphosphate(3-)  (cytosol)
   Genes: EKAEDLHP_03653 or EKAEDLHP_02666

63. 5'-nucleotidase (CMP), EC 3.1.3.5, 3.1.3.91
   cytidine 5'-monophosphate(2-) + H2O -> cytidine + phosphate  (cytosol)
   Genes: EKAEDLHP_02696 or EKAEDLHP_00242

64. cytidine kinase (ATP), EC 2.7.1.213, 2.7.1.48
   ATP(4-) + cytidine -> ADP(3-) + cytidine 5'-monophosphate(2-) + hydron  (cytosol)
   Genes: EKAEDLHP_03339

65. CMP nucleosidase, EC 3.2.2.10
   cytidine 5'-monophosphate(2-) + H2O -> cytosine + D-ribofuranose 5-phosphate(2-)  (cytosol)

66. Ap4A synthetase, EC 2.7.7
   2 ATP(4-) + hydron -> P(1),P(4)-bis(5'-adenosyl) tetraphosphate(4-) + diphosphate(3-)  (cytosol)
   Genes: EKAEDLHP_01248

67. Ap4A hydrolase, EC 3.6.1.41
   P(1),P(4)-bis(5'-adenosyl) tetraphosphate(4-) + H2O -> 2 ADP(3-) + 2 hydron  (cytosol)
   Genes: EKAEDLHP_00941

68. Pyruvate Kinase (Anaerobic, UTP forming), EC 2.7.1.40
   hydron + phosphonatoenolpyruvate + UDP(3-) -> pyruvate + UTP(4-)  (cytosol)
   Genes: EKAEDLHP_03562

69. Nucleoside triphosphate pyrophosphorylase (utp), EC 3.6.1.8, 3.6.1.9
   H2O + UTP(4-) -> hydron + diphosphate(3-) + uridine 5'-monophosphate(2-)  (cytosol)
   Genes: EKAEDLHP_02666 or EKAEDLHP_02168

70. Pyruvate Kinase (Anaerobic, dTTP forming)
   dTDP(3-) + hydron + phosphonatoenolpyruvate -> dTTP(4-) + pyruvate  (cytosol)
   Genes: EKAEDLHP_03562

71. Nucleoside triphosphate pyrophosphorylase (dttp), EC 3.6.1.19, 3.6.1.9
   dTTP(4-) + H2O -> dTMP(2-) + hydron + diphosphate(3-)  (cytosol)
   Genes: EKAEDLHP_02666 or EKAEDLHP_03164 or EKAEDLHP_02168

72. pyrimidine oxygenase
   hydron + NADH(2-) + dioxygen + uracil -> NAD(1-) + ureidoperacrylic acid  (cytosol)
   Genes: EKAEDLHP_04402 and EKAEDLHP_04397

73. xanthine dehydrogenase, EC 1.17.1.4
   H2O + NAD(1-) + 7H-xanthine -> hydron + NADH(2-) + 7H-purine-2,6,8-triol  (cytosol)
   Genes: EKAEDLHP_02569 and EKAEDLHP_02568 and EKAEDLHP_02567

74. dATP amine hydrolysis (spontaneous)
   dATP(4-) + H2O + hydron -> dITP(4-) + ammonium  (cytosol)
   Genes: none (spontaneous)

75. Nucleoside triphosphate pyrophosphorylase (ditp), EC 3.6.1.-, 3.6.1.66
   dITP(4-) + H2O -> 2'-deoxyinosine 5'-phosphate(2-) + hydron + diphosphate(3-)  (cytosol)
   Genes: EKAEDLHP_02477

76. 5'-nucleotidase (dIMP)
   2'-deoxyinosine 5'-phosphate(2-) + H2O -> 2'-deoxyinosine + phosphate  (cytosol)
   Genes: EKAEDLHP_02696 or EKAEDLHP_03127 or EKAEDLHP_02031

77. ATP amine hydrolysis (spontaneous), EC 3.5.4.17, 3.5.4.18
   ATP(4-) + H2O + hydron -> ITP(4-) + ammonium  (cytosol)
   Genes: none (spontaneous)

78. nucleoside-triphosphatase (ITP), EC 3.6.1, 3.6.1.5
   H2O + ITP(4-) -> hydron + IDP(3-) + phosphate  (cytosol)
   Genes: EKAEDLHP_01216 or EKAEDLHP_00998

79. GTP amine hydrolysis (spontaneous)
   GTP(4-) + H2O + hydron -> ammonium + XTP(4-)  (cytosol)
   Genes: none (spontaneous)

80. nucleoside-triphosphatase (XTP), EC 3.6.1
   H2O + XTP(4-) -> hydron + phosphate + XDP(3-)  (cytosol)
   Genes: EKAEDLHP_00998

81. carbamate deaminase, EC 3.5.1.110, 4.2.1.104
   carbamate + 2 hydron -> CO2 + ammonium  (cytosol)
   Genes: none (spontaneous)

82. nucleoside-triphosphatase (dITP)
   dITP(4-) + H2O -> 2'-deoxyinosine 5'-diphosphate(3-) + hydron + phosphate  (cytosol)
   Genes: EKAEDLHP_00998

83. peroxyaminoacrylate reductase
   NADH(2-) + (Z)-3-aminoperacrylic acid -> (Z)-3-aminoacrylate + H2O + NAD(1-)  (cytosol)
   Genes: EKAEDLHP_04399

84. peroxyureidoacrylate hydrolase, EC 3.5.1.110
   H2O + ureidoperacrylic acid -> carbamate + hydron + (Z)-3-aminoperacrylic acid  (cytosol)
   Genes: EKAEDLHP_04398

85. nucleoside-triphosphatase (CTP), EC 3.6.1.15, 3.6.1.5
   CTP(4-) + H2O -> CDP(3-) + hydron + phosphate  (cytosol)
   Genes: EKAEDLHP_01216

86. nucleoside-diphosphatase (CDP), EC 3.6.1.5, 3.6.1.6
   CDP(3-) + H2O -> cytidine 5'-monophosphate(2-) + hydron + phosphate  (cytosol)
   Genes: EKAEDLHP_01800

87. nucleoside-triphosphatase (GTP), EC 3.6.1.15, 3.6.1.5, 3.6.5.1
   GTP(4-) + H2O -> GDP(3-) + hydron + phosphate  (cytosol)
   Genes: EKAEDLHP_01216 or EKAEDLHP_01053 or EKAEDLHP_02718 or EKAEDLHP_02518 or EKAEDLHP_03232 or EKAEDLHP_01828 or EKAEDLHP_01204

88. diguanylate cyclase
   2 GTP(4-) -> c-di-GMP(2-) + 2 diphosphate(3-)  (cytosol)
   Genes: EKAEDLHP_04087 or EKAEDLHP_03627 or EKAEDLHP_03903 or EKAEDLHP_04384 or EKAEDLHP_03964 or (EKAEDLHP_03337 and EKAEDLHP_03338 and EKAEDLHP_00564 and EKAEDLHP_03467)

89. purine-nucleoside phosphorylase (Xanthosine), EC 2.4.2.-, 2.4.2.1
   phosphate + xanthosine <-> alpha-D-ribose 1-phosphate(2-) + 7H-xanthine  (cytosol)
   Genes: EKAEDLHP_03025

90. xanthine phosphoribosyltransferase, EC 2.4.2.22, 2.4.2.8
   5-O-phosphonato-alpha-D-ribofuranosyl diphosphate(5-) + 7H-xanthine -> diphosphate(3-) + 5'-xanthylate(2-)  (cytosol)
   Genes: EKAEDLHP_00726

91. 5'-nucleotidase (XMP), EC 3.1.3.5
   H2O + 5'-xanthylate(2-) -> phosphate + xanthosine  (cytosol)
   Genes: EKAEDLHP_02696

92. Xanthosine hydrolase, EC 3.2.2.1
   H2O + xanthosine -> D-ribofuranose + 7H-xanthine  (cytosol)
   Genes: EKAEDLHP_00961

93. Inosine hydrolase, EC 3.2.2.1, 3.2.2.2, 3.2.2.8
   H2O + inosine -> hypoxanthine + D-ribofuranose  (cytosol)
   Genes: EKAEDLHP_00961

94. Nucleoside triphosphate pyrophosphorylase (dctp), EC 3.6.1.12, 3.6.1.65, 3.6.1.9
   dCTP(4-) + H2O -> 2'-deoxycytosine 5'-monophosphate(2-) + hydron + diphosphate(3-)  (cytosol)
   Genes: EKAEDLHP_03164 or EKAEDLHP_02666 or EKAEDLHP_03653

95. 5'-nucleotidase (dCMP), EC 3.1.3.5, 3.1.3.89
   2'-deoxycytosine 5'-monophosphate(2-) + H2O -> 2'-deoxycytidine + phosphate  (cytosol)
   Genes: EKAEDLHP_02696 or EKAEDLHP_03127

96. nucleoside-diphosphatase (UDP), EC 3.1.3.2, 3.6.1.5, 3.6.1.6
   H2O + UDP(3-) -> hydron + phosphate + uridine 5'-monophosphate(2-)  (cytosol)
   Genes: EKAEDLHP_01800

97. Nucleoside triphosphate pyrophosphorylase (datp), EC 3.6.1.19, 3.6.1.9
   dATP(4-) + H2O -> 2'-deoxyadenosine 5'-monophosphate(2-) + hydron + diphosphate(3-)  (cytosol)
   Genes: EKAEDLHP_03551 or EKAEDLHP_02666

98. 5'-nucleotidase (dAMP), EC 3.1.3.5, 3.1.3.89
   2'-deoxyadenosine 5'-monophosphate(2-) + H2O -> 2'-deoxyadenosine + phosphate  (cytosol)
   Genes: EKAEDLHP_02696 or EKAEDLHP_03127

99. Nucleoside triphosphate pyrophosphorylase (dgtp), EC 3.6.1.-, 3.6.1.19, 3.6.1.9
   dGTP(4-) + H2O -> 2'-deoxyguanosine 5'-monophosphate(2-) + hydron + diphosphate(3-)  (cytosol)
   Genes: EKAEDLHP_00894 or EKAEDLHP_02666

100. 5'-nucleotidase (dGMP), EC 3.1.3.5, 3.1.3.89
   2'-deoxyguanosine 5'-monophosphate(2-) + H2O -> 2'-deoxyguanosine + phosphate  (cytosol)
   Genes: EKAEDLHP_02696 or EKAEDLHP_03127 or EKAEDLHP_02031

101. Nucleoside triphosphate tripolyhydrolase, EC 3.1.5.1
   dGTP(4-) + H2O -> 2'-deoxyguanosine + triphosphate(4-)  (cytosol)
   Genes: EKAEDLHP_00834

102. Nucleoside triphosphate pyrophosphorylase (atp), EC 3.6.1.8, 3.6.1.9
   ATP(4-) + H2O -> adenosine 5'-monophosphate(2-) + hydron + diphosphate(3-)  (cytosol)
   Genes: EKAEDLHP_02666 or EKAEDLHP_04506

103. adenylate cyclase, EC 4.6.1.1
   ATP(4-) -> 3',5'-cyclic AMP(1-) + diphosphate(3-)  (cytosol)
   Genes: EKAEDLHP_01593

104. 3',5'-cyclic-nucleotide phosphodiesterase, EC 3.1.4.17, 3.1.4.53
   3',5'-cyclic AMP(1-) + H2O -> adenosine 5'-monophosphate(2-) + hydron  (cytosol)
   Genes: EKAEDLHP_03965 or EKAEDLHP_02379

105. Gp4G hydrolase
   P(1),P(4)-bis(5'-guanosyl) tetraphosphate(4-) + H2O -> 2 GDP(3-) + 2 hydron  (cytosol)
   Genes: EKAEDLHP_00941

106. nucleoside-triphosphatase (GTP) (periplasm), EC 3.6.1.15, 3.6.1.5, 3.6.5.1
   GTP(4-) + H2O -> GDP(3-) + hydron + phosphate  (periplasm)
   Genes: EKAEDLHP_04430

107. 5'-nucleotidase (dGMP), EC 3.1.3.5, 3.1.3.89
   2'-deoxyguanosine 5'-monophosphate(2-) + H2O -> 2'-deoxyguanosine + phosphate  (periplasm)
   Genes: EKAEDLHP_01319 or EKAEDLHP_00468

108. 2',3'-cyclic-nucleotide phosphodiesterase (UMP) (periplasm), EC 3.1.4.16
   2',3'-cyclic UMP(1-) + H2O -> 3'-UMP(2-) + hydron  (periplasm)
   Genes: EKAEDLHP_01156

109. 3'-nucleotidase (UMP) (periplasm), EC 3.1.3.6
   3'-UMP(2-) + H2O -> phosphate + uridine  (periplasm)
   Genes: EKAEDLHP_01156 or EKAEDLHP_00566

110. 2',3'-cyclic-nucleotide phosphodiesterase (CMP) (periplasm), EC 3.1.4.16
   2',3'-cyclic CMP(1-) + H2O -> 3'-CMP(2-) + hydron  (periplasm)
   Genes: EKAEDLHP_01156

111. 3'-nucleotidase (CMP) (periplasm), EC 3.1.3.6
   3'-CMP(2-) + H2O -> cytidine + phosphate  (periplasm)
   Genes: EKAEDLHP_01156 or EKAEDLHP_00566 or EKAEDLHP_00566

112. 2',3'-cyclic-nucleotide phosphodiesterase (GMP) (periplasm), EC 3.1.4.16
   2',3'-cyclic GMP(1-) + H2O -> guanosine 3'-monophosphate(2-) + hydron  (periplasm)
   Genes: EKAEDLHP_01156

113. 3'-nucleotidase (GMP) (periplasm), EC 3.1.3.6
   guanosine 3'-monophosphate(2-) + H2O -> guanosine + phosphate  (periplasm)
   Genes: EKAEDLHP_01156 or EKAEDLHP_00566

114. 5'-nucleotidase (XMP), EC 3.1.3.5
   H2O + 5'-xanthylate(2-) -> phosphate + xanthosine  (periplasm)
   Genes: EKAEDLHP_01319 or EKAEDLHP_00468

115. 5'-nucleotidase (dUMP), EC 3.1.3.5, 3.1.3.89
   dUMP(2-) + H2O -> 2'-deoxyuridine + phosphate  (periplasm)
   Genes: EKAEDLHP_00468 or EKAEDLHP_01319

116. 5'-nucleotidase (UMP), EC 3.1.3.5
   H2O + uridine 5'-monophosphate(2-) -> phosphate + uridine  (periplasm)
   Genes: EKAEDLHP_01319 or EKAEDLHP_00468 or EKAEDLHP_00566

117. 5'-nucleotidase (dCMP), EC 3.1.3.5, 3.1.3.89
   2'-deoxycytosine 5'-monophosphate(2-) + H2O -> 2'-deoxycytidine + phosphate  (periplasm)
   Genes: EKAEDLHP_00468 or EKAEDLHP_01319

118. 5'-nucleotidase (CMP), EC 3.1.3.5, 3.1.3.91
   cytidine 5'-monophosphate(2-) + H2O -> cytidine + phosphate  (periplasm)
   Genes: EKAEDLHP_00468 or EKAEDLHP_01319 or EKAEDLHP_00566

119. 5'-nucleotidase (dTMP), EC 3.1.3.35, 3.1.3.5, 3.1.3.89
   dTMP(2-) + H2O -> phosphate + thymidine  (periplasm)
   Genes: EKAEDLHP_01319 or EKAEDLHP_00468

120. 5'-nucleotidase (dAMP), EC 3.1.3.5, 3.1.3.89
   2'-deoxyadenosine 5'-monophosphate(2-) + H2O -> 2'-deoxyadenosine + phosphate  (periplasm)
   Genes: EKAEDLHP_00468 or EKAEDLHP_01319

121. 5'-nucleotidase (AMP), EC 3.1.3.5
   adenosine 5'-monophosphate(2-) + H2O -> adenosine + phosphate  (periplasm)
   Genes: EKAEDLHP_00468 or EKAEDLHP_01319 or EKAEDLHP_00566

122. 5'-nucleotidase (GMP), EC 3.1.3.5
   guanosine 5'-monophosphate(2-) + H2O -> guanosine + phosphate  (periplasm)
   Genes: EKAEDLHP_00468 or EKAEDLHP_01319 or EKAEDLHP_00566

123. 5'-nucleotidase (dIMP) (periplasm)
   2'-deoxyinosine 5'-phosphate(2-) + H2O -> 2'-deoxyinosine + phosphate  (periplasm)
   Genes: EKAEDLHP_00468 or EKAEDLHP_01319

124. 2',3'-cyclic-nucleotide phosphodiesterase (AMP) (periplasm), EC 3.1.4.16
   2',3'-cyclic AMP(1-) + H2O -> 3'-AMP(2-) + hydron  (periplasm)
   Genes: EKAEDLHP_01156

125. 3'-nucleotidase (AMP) (periplasm), EC 3.1.3.6
   3'-AMP(2-) + H2O -> adenosine + phosphate  (periplasm)
   Genes: EKAEDLHP_01156 or EKAEDLHP_00566

126. 5'-nucleotidase (IMP), EC 3.1.3.5, 3.1.3.99
   H2O + IMP(2-) -> inosine + phosphate  (periplasm)
   Genes: EKAEDLHP_00468 or EKAEDLHP_01319

127. 3',5'-cyclic-nucleotide phosphodiesterase, EC 3.1.4.17, 3.1.4.35
   3',5'-cyclic GMP(1-) + H2O -> guanosine 5'-monophosphate(2-) + hydron  (cytosol)
   Genes: EKAEDLHP_03965

128. linear diguanylate phosphodiesterase
   pGpG(3-) + H2O -> 2 guanosine 5'-monophosphate(2-) + hydron  (cytosol)
   Genes: EKAEDLHP_04143

Genes: EKAEDLHP_00726, EKAEDLHP_00869, EKAEDLHP_00474, EKAEDLHP_02899, EKAEDLHP_01564, EKAEDLHP_04280, EKAEDLHP_01800, EKAEDLHP_01010, EKAEDLHP_00894, EKAEDLHP_02666, EKAEDLHP_03339, EKAEDLHP_00834, EKAEDLHP_01008, EKAEDLHP_03025, EKAEDLHP_02620, EKAEDLHP_04193, EKAEDLHP_00471, EKAEDLHP_02696, EKAEDLHP_01019, EKAEDLHP_00242, EKAEDLHP_03127, EKAEDLHP_04501, EKAEDLHP_00825, EKAEDLHP_02920, EKAEDLHP_02031, EKAEDLHP_00479, EKAEDLHP_03792, EKAEDLHP_01736, EKAEDLHP_01769, EKAEDLHP_04316, EKAEDLHP_03438, EKAEDLHP_03164, EKAEDLHP_03653, EKAEDLHP_04506, EKAEDLHP_02168, EKAEDLHP_03263, EKAEDLHP_03340, EKAEDLHP_00608, EKAEDLHP_00274, EKAEDLHP_00941, EKAEDLHP_01593, EKAEDLHP_01216, EKAEDLHP_01053, EKAEDLHP_02718, EKAEDLHP_02518, EKAEDLHP_03232, EKAEDLHP_01828, EKAEDLHP_01204, EKAEDLHP_04430, EKAEDLHP_01319, EKAEDLHP_00468, EKAEDLHP_01156, EKAEDLHP_00566, EKAEDLHP_02477, EKAEDLHP_00961, EKAEDLHP_03551, EKAEDLHP_02569, EKAEDLHP_02568, EKAEDLHP_02567, EKAEDLHP_01777, EKAEDLHP_03965, EKAEDLHP_02379, EKAEDLHP_00998, EKAEDLHP_03259, EKAEDLHP_03260, EKAEDLHP_04087, EKAEDLHP_03627, EKAEDLHP_03903, EKAEDLHP_04384, EKAEDLHP_03964, EKAEDLHP_03337, EKAEDLHP_03338, EKAEDLHP_00564, EKAEDLHP_03467, EKAEDLHP_04400, EKAEDLHP_04143, EKAEDLHP_04401, EKAEDLHP_03899, EKAEDLHP_03562, EKAEDLHP_04398, EKAEDLHP_01248, EKAEDLHP_04399, EKAEDLHP_04402, EKAEDLHP_04397